ecModel (SysBioChalmers/EnzymeConstrained_humanModels): Transport (part 104 of 114)
Organism: Homo sapiens
21726 reactions and 2353 genes.
The model file names no subsystems; reactions are grouped by the subsystem or pathway that their identifiers have in BiGG, VMH, KEGG or MetaCyc, so a group may be only a fragment of its pathway.

reaction | equation | compartment | EC | gene rule | PMID
HMR_1264_REVNo8: (reversible) (No8) | 0.00957854 prot_Q9ULC5 [extracellular] + pmet_HMR_1264_REV [mitochondria] -> 10,11-dihydro-LTB4-CoA [mitochondria] + AMP [mitochondria] + PPi [mitochondria] | several | - | ACSL5 | -
HMR_1265_REVNo1: (reversible) (No1) | 0.00957854 prot_O60488 [extracellular] + pmet_HMR_1265_REV [endoplasmic reticulum] -> 10,11-dihydro-LTB4-CoA [endoplasmic reticulum] + AMP [endoplasmic reticulum] + PPi [endoplasmic reticulum] | several | - | ACSL4 | -
HMR_1265_REVNo2: (reversible) (No2) | 0.00957854 prot_Q96GR2 [extracellular] + pmet_HMR_1265_REV [endoplasmic reticulum] -> 10,11-dihydro-LTB4-CoA [endoplasmic reticulum] + AMP [endoplasmic reticulum] + PPi [endoplasmic reticulum] | several | - | ACSBG1 | -
HMR_1265_REVNo3: (reversible) (No3) | 0.00957854 prot_O95573 [extracellular] + pmet_HMR_1265_REV [endoplasmic reticulum] -> 10,11-dihydro-LTB4-CoA [endoplasmic reticulum] + AMP [endoplasmic reticulum] + PPi [endoplasmic reticulum] | several | - | ACSL3 | -
HMR_1265_REVNo4: (reversible) (No4) | 0.00957854 prot_Q5FVE4 [extracellular] + pmet_HMR_1265_REV [endoplasmic reticulum] -> 10,11-dihydro-LTB4-CoA [endoplasmic reticulum] + AMP [endoplasmic reticulum] + PPi [endoplasmic reticulum] | several | - | ACSBG2 | -
HMR_1265_REVNo5: (reversible) (No5) | 0.00957854 prot_O14975 [extracellular] + pmet_HMR_1265_REV [endoplasmic reticulum] -> 10,11-dihydro-LTB4-CoA [endoplasmic reticulum] + AMP [endoplasmic reticulum] + PPi [endoplasmic reticulum] | several | - | SLC27A2 | -
HMR_1265_REVNo6: (reversible) (No6) | 0.00957854 prot_P33121 [extracellular] + pmet_HMR_1265_REV [endoplasmic reticulum] -> 10,11-dihydro-LTB4-CoA [endoplasmic reticulum] + AMP [endoplasmic reticulum] + PPi [endoplasmic reticulum] | several | - | ACSL1 | -
HMR_1265_REVNo7: (reversible) (No7) | 0.00957854 prot_Q9UKU0 [extracellular] + pmet_HMR_1265_REV [endoplasmic reticulum] -> 10,11-dihydro-LTB4-CoA [endoplasmic reticulum] + AMP [endoplasmic reticulum] + PPi [endoplasmic reticulum] | several | - | ACSL6 | -
HMR_1265_REVNo8: (reversible) (No8) | 0.00957854 prot_Q9ULC5 [extracellular] + pmet_HMR_1265_REV [endoplasmic reticulum] -> 10,11-dihydro-LTB4-CoA [endoplasmic reticulum] + AMP [endoplasmic reticulum] + PPi [endoplasmic reticulum] | several | - | ACSL5 | -
HMR_1266_REVNo1: (reversible) (No1) | 0.00957854 prot_O60488 [extracellular] + pmet_HMR_1266_REV [peroxisome] -> 10,11-dihydro-LTB4-CoA [peroxisome] + AMP [peroxisome] + PPi [peroxisome] | several | - | ACSL4 | -
HMR_1266_REVNo2: (reversible) (No2) | 0.00957854 prot_Q96GR2 [extracellular] + pmet_HMR_1266_REV [peroxisome] -> 10,11-dihydro-LTB4-CoA [peroxisome] + AMP [peroxisome] + PPi [peroxisome] | several | - | ACSBG1 | -
HMR_1266_REVNo3: (reversible) (No3) | 0.00957854 prot_O95573 [extracellular] + pmet_HMR_1266_REV [peroxisome] -> 10,11-dihydro-LTB4-CoA [peroxisome] + AMP [peroxisome] + PPi [peroxisome] | several | - | ACSL3 | -
HMR_1266_REVNo4: (reversible) (No4) | 0.00957854 prot_Q5FVE4 [extracellular] + pmet_HMR_1266_REV [peroxisome] -> 10,11-dihydro-LTB4-CoA [peroxisome] + AMP [peroxisome] + PPi [peroxisome] | several | - | ACSBG2 | -
HMR_1266_REVNo5: (reversible) (No5) | 0.00957854 prot_O14975 [extracellular] + pmet_HMR_1266_REV [peroxisome] -> 10,11-dihydro-LTB4-CoA [peroxisome] + AMP [peroxisome] + PPi [peroxisome] | several | - | SLC27A2 | -
HMR_1266_REVNo6: (reversible) (No6) | 0.00957854 prot_P33121 [extracellular] + pmet_HMR_1266_REV [peroxisome] -> 10,11-dihydro-LTB4-CoA [peroxisome] + AMP [peroxisome] + PPi [peroxisome] | several | - | ACSL1 | -
HMR_1266_REVNo7: (reversible) (No7) | 0.00957854 prot_Q9UKU0 [extracellular] + pmet_HMR_1266_REV [peroxisome] -> 10,11-dihydro-LTB4-CoA [peroxisome] + AMP [peroxisome] + PPi [peroxisome] | several | - | ACSL6 | -
HMR_1266_REVNo8: (reversible) (No8) | 0.00957854 prot_Q9ULC5 [extracellular] + pmet_HMR_1266_REV [peroxisome] -> 10,11-dihydro-LTB4-CoA [peroxisome] + AMP [peroxisome] + PPi [peroxisome] | several | - | ACSL5 | -
HMR_1280_REVNo1: (reversible) (No1) | 1.55183e-06 prot_Q9BTZ2 [extracellular] + pmet_HMR_1280_REV [cytosol] -> 10,11-dihydro-12-epi-LTB4 [cytosol] + NADP+ [cytosol] | several | - | DHRS4 | -
HMR_1280_REVNo2: (reversible) (No2) | 1.55183e-06 prot_P16152 [extracellular] + pmet_HMR_1280_REV [cytosol] -> 10,11-dihydro-12-epi-LTB4 [cytosol] + NADP+ [cytosol] | several | - | CBR1 | -
HMR_1280_REVNo3: (reversible) (No3) | 1.55183e-06 prot_O75828 [extracellular] + pmet_HMR_1280_REV [cytosol] -> 10,11-dihydro-12-epi-LTB4 [cytosol] + NADP+ [cytosol] | several | - | CBR3 | -
HMR_1281_REVNo1: (reversible) (No1) | 1.55183e-06 prot_Q9BTZ2 [extracellular] + pmet_HMR_1281_REV [mitochondria] -> 10,11-dihydro-12-epi-LTB4 [mitochondria] + NADP+ [mitochondria] | several | - | DHRS4 | -
HMR_1281_REVNo2: (reversible) (No2) | 1.55183e-06 prot_P16152 [extracellular] + pmet_HMR_1281_REV [mitochondria] -> 10,11-dihydro-12-epi-LTB4 [mitochondria] + NADP+ [mitochondria] | several | - | CBR1 | -
HMR_1281_REVNo3: (reversible) (No3) | 1.55183e-06 prot_O75828 [extracellular] + pmet_HMR_1281_REV [mitochondria] -> 10,11-dihydro-12-epi-LTB4 [mitochondria] + NADP+ [mitochondria] | several | - | CBR3 | -
HMR_1282_REVNo1: (reversible) (No1) | 1.55183e-06 prot_Q9BTZ2 [extracellular] + pmet_HMR_1282_REV [peroxisome] -> 10,11-dihydro-12-epi-LTB4 [peroxisome] + NADP+ [peroxisome] | several | - | DHRS4 | -
HMR_1282_REVNo2: (reversible) (No2) | 1.55183e-06 prot_P16152 [extracellular] + pmet_HMR_1282_REV [peroxisome] -> 10,11-dihydro-12-epi-LTB4 [peroxisome] + NADP+ [peroxisome] | several | - | CBR1 | -
HMR_1282_REVNo3: (reversible) (No3) | 1.55183e-06 prot_O75828 [extracellular] + pmet_HMR_1282_REV [peroxisome] -> 10,11-dihydro-12-epi-LTB4 [peroxisome] + NADP+ [peroxisome] | several | - | CBR3 | -
HMR_1290_REVNo1: (reversible) (No1) | 0.00957854 prot_O60488 [extracellular] + pmet_HMR_1290_REV [peroxisome] -> 20-COOH-LTE4-CoA [peroxisome] + AMP [peroxisome] + PPi [peroxisome] | several | - | ACSL4 | -
HMR_1290_REVNo2: (reversible) (No2) | 0.00957854 prot_Q96GR2 [extracellular] + pmet_HMR_1290_REV [peroxisome] -> 20-COOH-LTE4-CoA [peroxisome] + AMP [peroxisome] + PPi [peroxisome] | several | - | ACSBG1 | -
HMR_1290_REVNo3: (reversible) (No3) | 0.00957854 prot_O95573 [extracellular] + pmet_HMR_1290_REV [peroxisome] -> 20-COOH-LTE4-CoA [peroxisome] + AMP [peroxisome] + PPi [peroxisome] | several | - | ACSL3 | -
HMR_1290_REVNo4: (reversible) (No4) | 0.00957854 prot_Q5FVE4 [extracellular] + pmet_HMR_1290_REV [peroxisome] -> 20-COOH-LTE4-CoA [peroxisome] + AMP [peroxisome] + PPi [peroxisome] | several | - | ACSBG2 | -
HMR_1290_REVNo5: (reversible) (No5) | 0.00957854 prot_O14975 [extracellular] + pmet_HMR_1290_REV [peroxisome] -> 20-COOH-LTE4-CoA [peroxisome] + AMP [peroxisome] + PPi [peroxisome] | several | - | SLC27A2 | -
HMR_1290_REVNo6: (reversible) (No6) | 0.00957854 prot_P33121 [extracellular] + pmet_HMR_1290_REV [peroxisome] -> 20-COOH-LTE4-CoA [peroxisome] + AMP [peroxisome] + PPi [peroxisome] | several | - | ACSL1 | -
HMR_1290_REVNo7: (reversible) (No7) | 0.00957854 prot_Q9UKU0 [extracellular] + pmet_HMR_1290_REV [peroxisome] -> 20-COOH-LTE4-CoA [peroxisome] + AMP [peroxisome] + PPi [peroxisome] | several | - | ACSL6 | -
HMR_1290_REVNo8: (reversible) (No8) | 0.00957854 prot_Q9ULC5 [extracellular] + pmet_HMR_1290_REV [peroxisome] -> 20-COOH-LTE4-CoA [peroxisome] + AMP [peroxisome] + PPi [peroxisome] | several | - | ACSL5 | -
HMR_1295_REVNo1: (reversible) (No1) | 8.41751e-07 prot_O00154 [extracellular] + pmet_HMR_1295_REV [peroxisome] -> 18-COOH-LTE4 [peroxisome] + CoA [peroxisome] | several | - | ACOT7 | -
HMR_1295_REVNo2: (reversible) (No2) | 8.41751e-07 prot_P49753 [extracellular] + pmet_HMR_1295_REV [peroxisome] -> 18-COOH-LTE4 [peroxisome] + CoA [peroxisome] | several | - | ACOT2 | -
HMR_1295_REVNo3: (reversible) (No3) | 8.41751e-07 prot_Q14032 [extracellular] + pmet_HMR_1295_REV [peroxisome] -> 18-COOH-LTE4 [peroxisome] + CoA [peroxisome] | several | - | BAAT | -
HMR_1295_REVNo4: (reversible) (No4) | 8.41751e-07 prot_Q8N9L9 [extracellular] + pmet_HMR_1295_REV [peroxisome] -> 18-COOH-LTE4 [peroxisome] + CoA [peroxisome] | several | - | ACOT4 | -
HMR_1295_REVNo5: (reversible) (No5) | 8.41751e-07 prot_Q86TX2 [extracellular] + pmet_HMR_1295_REV [peroxisome] -> 18-COOH-LTE4 [peroxisome] + CoA [peroxisome] | several | - | ACOT1 | -
HMR_1295_REVNo6: (reversible) (No6) | 1.59642e-07 prot_Q3I5F7 [extracellular] + pmet_HMR_1295_REV [peroxisome] -> 18-COOH-LTE4 [peroxisome] + CoA [peroxisome] | several | - | ACOT6 | -
HMR_1297_REVNo1: (reversible) (No1) | 2.92398e-05 prot_Q16698 [extracellular] + pmet_HMR_1297_REV [peroxisome] -> 18-COOH-(15E)-dinor-LTE4-CoA [peroxisome] + NADP+ [peroxisome] | several | - | DECR1 | -
HMR_1297_REVNo2: (reversible) (No2) | 2.92398e-05 prot_Q9NUI1 [extracellular] + pmet_HMR_1297_REV [peroxisome] -> 18-COOH-(15E)-dinor-LTE4-CoA [peroxisome] + NADP+ [peroxisome] | several | - | DECR2 | -
HMR_1298_REVNo1: (reversible) (No1) | 1.52877e-07 prot_Q08426 [extracellular] + pmet_HMR_1298_REV [peroxisome] -> 16e-18-oxo-18-CoA-dinor-LTE4 [peroxisome] | several | - | EHHADH | -
HMR_1298_REVNo2: (reversible) (No2) | 1.0175e-05 prot_P42126 [extracellular] + pmet_HMR_1298_REV [peroxisome] -> 16e-18-oxo-18-CoA-dinor-LTE4 [peroxisome] | several | - | ECI1 | -
HMR_1298_REVNo3: (reversible) (No3) | 1.0175e-05 prot_O75521 [extracellular] + pmet_HMR_1298_REV [peroxisome] -> 16e-18-oxo-18-CoA-dinor-LTE4 [peroxisome] | several | - | ECI2 | -
HMR_8548_REVNo1: (reversible) (No1) | 2.41546e-07 prot_P36269 [extracellular] + pmet_HMR_8548_REV [endoplasmic reticulum] -> H2O [endoplasmic reticulum] + leukotriene C4 [endoplasmic reticulum] | several | - | GGT5 | -
HMR_8548_REVNo2: (reversible) (No2) | 2.41546e-07 prot_P19440 [extracellular] + pmet_HMR_8548_REV [endoplasmic reticulum] -> H2O [endoplasmic reticulum] + leukotriene C4 [endoplasmic reticulum] | several | - | GGT1 | -
HMR_8548_REVNo3: (reversible) (No3) | 2.41546e-07 prot_Q9UJ14 [extracellular] + pmet_HMR_8548_REV [endoplasmic reticulum] -> H2O [endoplasmic reticulum] + leukotriene C4 [endoplasmic reticulum] | several | - | GGT7 | -
HMR_8548_REVNo4: (reversible) (No4) | 2.41546e-07 prot_Q6P531 [extracellular] + pmet_HMR_8548_REV [endoplasmic reticulum] -> H2O [endoplasmic reticulum] + leukotriene C4 [endoplasmic reticulum] | several | - | GGT6 | -
HMR_8559_REVNo1: (reversible) (No1) | 0.000105219 prot_P41222 [extracellular] + pmet_HMR_8559_REV [endoplasmic reticulum] -> prostaglandin D2 [endoplasmic reticulum] | several | - | PTGDS | -
HMR_8559_REVNo2: (reversible) (No2) | 0.000105219 prot_O60760 [extracellular] + pmet_HMR_8559_REV [endoplasmic reticulum] -> prostaglandin D2 [endoplasmic reticulum] | several | - | HPGDS | -
HMR_8560_REVNo1: (reversible) (No1) | 5.55556e-06 prot_Q15185 [extracellular] + pmet_HMR_8560_REV [endoplasmic reticulum] -> prostaglandin E2 [endoplasmic reticulum] | several | - | PTGES3 | -
HMR_8560_REVNo2: (reversible) (No2) | 5.55556e-06 prot_Q9H7Z7 [extracellular] + pmet_HMR_8560_REV [endoplasmic reticulum] -> prostaglandin E2 [endoplasmic reticulum] | several | - | PTGES2 | -
HMR_8560_REVNo3: (reversible) (No3) | 5.55556e-06 prot_O14684 [extracellular] + pmet_HMR_8560_REV [endoplasmic reticulum] -> prostaglandin E2 [endoplasmic reticulum] | several | - | PTGES | -
HMR_0159_REVNo1: (reversible) (No1) | 0.00574384 prot_P50416 [extracellular] + pmet_HMR_0159_REV [cytosol] -> butyryl-CoA [cytosol] + L-carnitine [cytosol] | several | - | CPT1A | -
HMR_0159_REVNo2: (reversible) (No2) | 0.00574384 prot_Q8TCG5 [extracellular] + pmet_HMR_0159_REV [cytosol] -> butyryl-CoA [cytosol] + L-carnitine [cytosol] | several | - | CPT1C | -
HMR_0159_REVNo3: (reversible) (No3) | 0.00574384 prot_Q92523 [extracellular] + pmet_HMR_0159_REV [cytosol] -> butyryl-CoA [cytosol] + L-carnitine [cytosol] | several | - | CPT1B | -
HMR_2591_REVNo1: (reversible) (No1) | 0.00574384 prot_P50416 [extracellular] + pmet_HMR_2591_REV [cytosol] -> CoA [cytosol] + O-acetylcarnitine [cytosol] | several | - | CPT1A | -
HMR_2591_REVNo2: (reversible) (No2) | 0.00574384 prot_Q8TCG5 [extracellular] + pmet_HMR_2591_REV [cytosol] -> CoA [cytosol] + O-acetylcarnitine [cytosol] | several | - | CPT1C | -
HMR_2591_REVNo3: (reversible) (No3) | 0.00574384 prot_Q92523 [extracellular] + pmet_HMR_2591_REV [cytosol] -> CoA [cytosol] + O-acetylcarnitine [cytosol] | several | - | CPT1B | -
HMR_2594_REVNo1: (reversible) (No1) | 0.00574384 prot_P50416 [extracellular] + pmet_HMR_2594_REV [cytosol] -> CoA [cytosol] + O-propanoylcarnitine [cytosol] | several | - | CPT1A | -
HMR_2594_REVNo2: (reversible) (No2) | 0.00574384 prot_Q8TCG5 [extracellular] + pmet_HMR_2594_REV [cytosol] -> CoA [cytosol] + O-propanoylcarnitine [cytosol] | several | - | CPT1C | -
HMR_2594_REVNo3: (reversible) (No3) | 0.00574384 prot_Q92523 [extracellular] + pmet_HMR_2594_REV [cytosol] -> CoA [cytosol] + O-propanoylcarnitine [cytosol] | several | - | CPT1B | -
HMR_2599_REVNo1: (reversible) (No1) | 0.00574384 prot_P50416 [extracellular] + pmet_HMR_2599_REV [cytosol] -> CoA [cytosol] + malonyl-carnitin [cytosol] | several | - | CPT1A | -
HMR_2599_REVNo2: (reversible) (No2) | 0.00574384 prot_Q8TCG5 [extracellular] + pmet_HMR_2599_REV [cytosol] -> CoA [cytosol] + malonyl-carnitin [cytosol] | several | - | CPT1C | -
HMR_2599_REVNo3: (reversible) (No3) | 0.00574384 prot_Q92523 [extracellular] + pmet_HMR_2599_REV [cytosol] -> CoA [cytosol] + malonyl-carnitin [cytosol] | several | - | CPT1B | -
HMR_2602_REVNo1: (reversible) (No1) | 0.00574384 prot_P50416 [extracellular] + pmet_HMR_2602_REV [cytosol] -> CoA [cytosol] + dodecanoylcarnitine [cytosol] | several | - | CPT1A | -
HMR_2602_REVNo2: (reversible) (No2) | 0.00574384 prot_Q8TCG5 [extracellular] + pmet_HMR_2602_REV [cytosol] -> CoA [cytosol] + dodecanoylcarnitine [cytosol] | several | - | CPT1C | -
HMR_2602_REVNo3: (reversible) (No3) | 0.00574384 prot_Q92523 [extracellular] + pmet_HMR_2602_REV [cytosol] -> CoA [cytosol] + dodecanoylcarnitine [cytosol] | several | - | CPT1B | -
HMR_2605_REVNo1: (reversible) (No1) | 0.00574384 prot_P50416 [extracellular] + pmet_HMR_2605_REV [cytosol] -> CoA [cytosol] + tridecanoylcarnitine [cytosol] | several | - | CPT1A | -
HMR_2605_REVNo2: (reversible) (No2) | 0.00574384 prot_Q8TCG5 [extracellular] + pmet_HMR_2605_REV [cytosol] -> CoA [cytosol] + tridecanoylcarnitine [cytosol] | several | - | CPT1C | -
HMR_2605_REVNo3: (reversible) (No3) | 0.00574384 prot_Q92523 [extracellular] + pmet_HMR_2605_REV [cytosol] -> CoA [cytosol] + tridecanoylcarnitine [cytosol] | several | - | CPT1B | -
HMR_2608_REVNo1: (reversible) (No1) | 0.00574384 prot_P50416 [extracellular] + pmet_HMR_2608_REV [cytosol] -> CoA [cytosol] + tetradecanoylcarnitine [cytosol] | several | - | CPT1A | -
HMR_2608_REVNo2: (reversible) (No2) | 0.00574384 prot_Q8TCG5 [extracellular] + pmet_HMR_2608_REV [cytosol] -> CoA [cytosol] + tetradecanoylcarnitine [cytosol] | several | - | CPT1C | -
HMR_2608_REVNo3: (reversible) (No3) | 0.00574384 prot_Q92523 [extracellular] + pmet_HMR_2608_REV [cytosol] -> CoA [cytosol] + tetradecanoylcarnitine [cytosol] | several | - | CPT1B | -
HMR_2611_REVNo1: (reversible) (No1) | 0.00574384 prot_P50416 [extracellular] + pmet_HMR_2611_REV [cytosol] -> (9E)-tetradecenoyl-CoA [cytosol] + L-carnitine [cytosol] | several | - | CPT1A | -
HMR_2611_REVNo2: (reversible) (No2) | 0.00574384 prot_Q8TCG5 [extracellular] + pmet_HMR_2611_REV [cytosol] -> (9E)-tetradecenoyl-CoA [cytosol] + L-carnitine [cytosol] | several | - | CPT1C | -
HMR_2611_REVNo3: (reversible) (No3) | 0.00574384 prot_Q92523 [extracellular] + pmet_HMR_2611_REV [cytosol] -> (9E)-tetradecenoyl-CoA [cytosol] + L-carnitine [cytosol] | several | - | CPT1B | -
HMR_2614_REVNo1: (reversible) (No1) | 0.00574384 prot_P50416 [extracellular] + pmet_HMR_2614_REV [cytosol] -> (7Z)-tetradecenoyl-CoA [cytosol] + L-carnitine [cytosol] | several | - | CPT1A | -
HMR_2614_REVNo2: (reversible) (No2) | 0.00574384 prot_Q8TCG5 [extracellular] + pmet_HMR_2614_REV [cytosol] -> (7Z)-tetradecenoyl-CoA [cytosol] + L-carnitine [cytosol] | several | - | CPT1C | -
HMR_2614_REVNo3: (reversible) (No3) | 0.00574384 prot_Q92523 [extracellular] + pmet_HMR_2614_REV [cytosol] -> (7Z)-tetradecenoyl-CoA [cytosol] + L-carnitine [cytosol] | several | - | CPT1B | -
HMR_2620_REVNo1: (reversible) (No1) | 0.00574384 prot_P50416 [extracellular] + pmet_HMR_2620_REV [cytosol] -> 5-tetradecenoyl-CoA [cytosol] + L-carnitine [cytosol] | several | - | CPT1A | -
HMR_2620_REVNo2: (reversible) (No2) | 0.00574384 prot_Q8TCG5 [extracellular] + pmet_HMR_2620_REV [cytosol] -> 5-tetradecenoyl-CoA [cytosol] + L-carnitine [cytosol] | several | - | CPT1C | -
HMR_2620_REVNo3: (reversible) (No3) | 0.00574384 prot_Q92523 [extracellular] + pmet_HMR_2620_REV [cytosol] -> 5-tetradecenoyl-CoA [cytosol] + L-carnitine [cytosol] | several | - | CPT1B | -
HMR_2623_REVNo1: (reversible) (No1) | 0.00574384 prot_P50416 [extracellular] + pmet_HMR_2623_REV [cytosol] -> CoA [cytosol] + pentadecanoylcarnitine [cytosol] | several | - | CPT1A | -
HMR_2623_REVNo2: (reversible) (No2) | 0.00574384 prot_Q8TCG5 [extracellular] + pmet_HMR_2623_REV [cytosol] -> CoA [cytosol] + pentadecanoylcarnitine [cytosol] | several | - | CPT1C | -
HMR_2623_REVNo3: (reversible) (No3) | 0.00574384 prot_Q92523 [extracellular] + pmet_HMR_2623_REV [cytosol] -> CoA [cytosol] + pentadecanoylcarnitine [cytosol] | several | - | CPT1B | -
HMR_2626_REVNo1: (reversible) (No1) | 0.00574384 prot_P50416 [extracellular] + pmet_HMR_2626_REV [cytosol] -> CoA [cytosol] + L-palmitoylcarnitine [cytosol] | several | - | CPT1A | -
HMR_2626_REVNo2: (reversible) (No2) | 0.00574384 prot_Q8TCG5 [extracellular] + pmet_HMR_2626_REV [cytosol] -> CoA [cytosol] + L-palmitoylcarnitine [cytosol] | several | - | CPT1C | -
HMR_2626_REVNo3: (reversible) (No3) | 0.00574384 prot_Q92523 [extracellular] + pmet_HMR_2626_REV [cytosol] -> CoA [cytosol] + L-palmitoylcarnitine [cytosol] | several | - | CPT1B | -
HMR_2633_REVNo1: (reversible) (No1) | 0.00574384 prot_P50416 [extracellular] + pmet_HMR_2633_REV [cytosol] -> 7-hexadecenoyl-CoA [cytosol] + L-carnitine [cytosol] | several | - | CPT1A | -
HMR_2633_REVNo2: (reversible) (No2) | 0.00574384 prot_Q8TCG5 [extracellular] + pmet_HMR_2633_REV [cytosol] -> 7-hexadecenoyl-CoA [cytosol] + L-carnitine [cytosol] | several | - | CPT1C | -
HMR_2633_REVNo3: (reversible) (No3) | 0.00574384 prot_Q92523 [extracellular] + pmet_HMR_2633_REV [cytosol] -> 7-hexadecenoyl-CoA [cytosol] + L-carnitine [cytosol] | several | - | CPT1B | -
HMR_2636_REVNo1: (reversible) (No1) | 0.00574384 prot_P50416 [extracellular] + pmet_HMR_2636_REV [cytosol] -> CoA [cytosol] + palmitoleoyl-carnitine [cytosol] | several | - | CPT1A | -
HMR_2636_REVNo2: (reversible) (No2) | 0.00574384 prot_Q8TCG5 [extracellular] + pmet_HMR_2636_REV [cytosol] -> CoA [cytosol] + palmitoleoyl-carnitine [cytosol] | several | - | CPT1C | -
HMR_2636_REVNo3: (reversible) (No3) | 0.00574384 prot_Q92523 [extracellular] + pmet_HMR_2636_REV [cytosol] -> CoA [cytosol] + palmitoleoyl-carnitine [cytosol] | several | - | CPT1B | -
HMR_2642_REVNo1: (reversible) (No1) | 0.00574384 prot_P50416 [extracellular] + pmet_HMR_2642_REV [cytosol] -> CoA [cytosol] + heptadecanoylcarnitine [cytosol] | several | - | CPT1A | -
HMR_2642_REVNo2: (reversible) (No2) | 0.00574384 prot_Q8TCG5 [extracellular] + pmet_HMR_2642_REV [cytosol] -> CoA [cytosol] + heptadecanoylcarnitine [cytosol] | several | - | CPT1C | -
HMR_2642_REVNo3: (reversible) (No3) | 0.00574384 prot_Q92523 [extracellular] + pmet_HMR_2642_REV [cytosol] -> CoA [cytosol] + heptadecanoylcarnitine [cytosol] | several | - | CPT1B | -
HMR_2648_REVNo1: (reversible) (No1) | 0.00574384 prot_P50416 [extracellular] + pmet_HMR_2648_REV [cytosol] -> (10Z)-heptadecenoyl-CoA [cytosol] + L-carnitine [cytosol] | several | - | CPT1A | -
HMR_2648_REVNo2: (reversible) (No2) | 0.00574384 prot_Q8TCG5 [extracellular] + pmet_HMR_2648_REV [cytosol] -> (10Z)-heptadecenoyl-CoA [cytosol] + L-carnitine [cytosol] | several | - | CPT1C | -
HMR_2648_REVNo3: (reversible) (No3) | 0.00574384 prot_Q92523 [extracellular] + pmet_HMR_2648_REV [cytosol] -> (10Z)-heptadecenoyl-CoA [cytosol] + L-carnitine [cytosol] | several | - | CPT1B | -
HMR_2651_REVNo1: (reversible) (No1) | 0.00574384 prot_P50416 [extracellular] + pmet_HMR_2651_REV [cytosol] -> 9-heptadecenoyl-CoA [cytosol] + L-carnitine [cytosol] | several | - | CPT1A | -
HMR_2651_REVNo2: (reversible) (No2) | 0.00574384 prot_Q8TCG5 [extracellular] + pmet_HMR_2651_REV [cytosol] -> 9-heptadecenoyl-CoA [cytosol] + L-carnitine [cytosol] | several | - | CPT1C | -
HMR_2651_REVNo3: (reversible) (No3) | 0.00574384 prot_Q92523 [extracellular] + pmet_HMR_2651_REV [cytosol] -> 9-heptadecenoyl-CoA [cytosol] + L-carnitine [cytosol] | several | - | CPT1B | -
HMR_2654_REVNo1: (reversible) (No1) | 0.00574384 prot_P50416 [extracellular] + pmet_HMR_2654_REV [cytosol] -> CoA [cytosol] + stearoylcarnitine [cytosol] | several | - | CPT1A | -
HMR_2654_REVNo2: (reversible) (No2) | 0.00574384 prot_Q8TCG5 [extracellular] + pmet_HMR_2654_REV [cytosol] -> CoA [cytosol] + stearoylcarnitine [cytosol] | several | - | CPT1C | -
HMR_2654_REVNo3: (reversible) (No3) | 0.00574384 prot_Q92523 [extracellular] + pmet_HMR_2654_REV [cytosol] -> CoA [cytosol] + stearoylcarnitine [cytosol] | several | - | CPT1B | -
HMR_2657_REVNo1: (reversible) (No1) | 0.00574384 prot_P50416 [extracellular] + pmet_HMR_2657_REV [cytosol] -> (13Z)-octadecenoyl-CoA [cytosol] + L-carnitine [cytosol] | several | - | CPT1A | -
HMR_2657_REVNo2: (reversible) (No2) | 0.00574384 prot_Q8TCG5 [extracellular] + pmet_HMR_2657_REV [cytosol] -> (13Z)-octadecenoyl-CoA [cytosol] + L-carnitine [cytosol] | several | - | CPT1C | -
HMR_2657_REVNo3: (reversible) (No3) | 0.00574384 prot_Q92523 [extracellular] + pmet_HMR_2657_REV [cytosol] -> (13Z)-octadecenoyl-CoA [cytosol] + L-carnitine [cytosol] | several | - | CPT1B | -
HMR_2660_REVNo1: (reversible) (No1) | 0.00574384 prot_P50416 [extracellular] + pmet_HMR_2660_REV [cytosol] -> CoA [cytosol] + octadecenoylcarnitine(7) [cytosol] | several | - | CPT1A | -
HMR_2660_REVNo2: (reversible) (No2) | 0.00574384 prot_Q8TCG5 [extracellular] + pmet_HMR_2660_REV [cytosol] -> CoA [cytosol] + octadecenoylcarnitine(7) [cytosol] | several | - | CPT1C | -
HMR_2660_REVNo3: (reversible) (No3) | 0.00574384 prot_Q92523 [extracellular] + pmet_HMR_2660_REV [cytosol] -> CoA [cytosol] + octadecenoylcarnitine(7) [cytosol] | several | - | CPT1B | -
HMR_2663_REVNo1: (reversible) (No1) | 0.00574384 prot_P50416 [extracellular] + pmet_HMR_2663_REV [cytosol] -> CoA [cytosol] + L-oleoylcarnitine [cytosol] | several | - | CPT1A | -
HMR_2663_REVNo2: (reversible) (No2) | 0.00574384 prot_Q8TCG5 [extracellular] + pmet_HMR_2663_REV [cytosol] -> CoA [cytosol] + L-oleoylcarnitine [cytosol] | several | - | CPT1C | -
HMR_2663_REVNo3: (reversible) (No3) | 0.00574384 prot_Q92523 [extracellular] + pmet_HMR_2663_REV [cytosol] -> CoA [cytosol] + L-oleoylcarnitine [cytosol] | several | - | CPT1B | -
HMR_2666_REVNo1: (reversible) (No1) | 0.00574384 prot_P50416 [extracellular] + pmet_HMR_2666_REV [cytosol] -> (9E)-octadecenoyl-CoA [cytosol] + L-carnitine [cytosol] | several | - | CPT1A | -
HMR_2666_REVNo2: (reversible) (No2) | 0.00574384 prot_Q8TCG5 [extracellular] + pmet_HMR_2666_REV [cytosol] -> (9E)-octadecenoyl-CoA [cytosol] + L-carnitine [cytosol] | several | - | CPT1C | -
HMR_2666_REVNo3: (reversible) (No3) | 0.00574384 prot_Q92523 [extracellular] + pmet_HMR_2666_REV [cytosol] -> (9E)-octadecenoyl-CoA [cytosol] + L-carnitine [cytosol] | several | - | CPT1B | -
HMR_2669_REVNo1: (reversible) (No1) | 0.00574384 prot_P50416 [extracellular] + pmet_HMR_2669_REV [cytosol] -> (7Z)-octadecenoyl-CoA [cytosol] + L-carnitine [cytosol] | several | - | CPT1A | -
HMR_2669_REVNo2: (reversible) (No2) | 0.00574384 prot_Q8TCG5 [extracellular] + pmet_HMR_2669_REV [cytosol] -> (7Z)-octadecenoyl-CoA [cytosol] + L-carnitine [cytosol] | several | - | CPT1C | -
HMR_2669_REVNo3: (reversible) (No3) | 0.00574384 prot_Q92523 [extracellular] + pmet_HMR_2669_REV [cytosol] -> (7Z)-octadecenoyl-CoA [cytosol] + L-carnitine [cytosol] | several | - | CPT1B | -
HMR_2672_REVNo1: (reversible) (No1) | 0.00574384 prot_P50416 [extracellular] + pmet_HMR_2672_REV [cytosol] -> (6Z,9Z)-octadecadienoyl-CoA [cytosol] + L-carnitine [cytosol] | several | - | CPT1A | -
HMR_2672_REVNo2: (reversible) (No2) | 0.00574384 prot_Q8TCG5 [extracellular] + pmet_HMR_2672_REV [cytosol] -> (6Z,9Z)-octadecadienoyl-CoA [cytosol] + L-carnitine [cytosol] | several | - | CPT1C | -
HMR_2672_REVNo3: (reversible) (No3) | 0.00574384 prot_Q92523 [extracellular] + pmet_HMR_2672_REV [cytosol] -> (6Z,9Z)-octadecadienoyl-CoA [cytosol] + L-carnitine [cytosol] | several | - | CPT1B | -
HMR_2675_REVNo1: (reversible) (No1) | 0.00574384 prot_P50416 [extracellular] + pmet_HMR_2675_REV [cytosol] -> CoA [cytosol] + nonadecanoylcarnitine [cytosol] | several | - | CPT1A | -
HMR_2675_REVNo2: (reversible) (No2) | 0.00574384 prot_Q8TCG5 [extracellular] + pmet_HMR_2675_REV [cytosol] -> CoA [cytosol] + nonadecanoylcarnitine [cytosol] | several | - | CPT1C | -
HMR_2675_REVNo3: (reversible) (No3) | 0.00574384 prot_Q92523 [extracellular] + pmet_HMR_2675_REV [cytosol] -> CoA [cytosol] + nonadecanoylcarnitine [cytosol] | several | - | CPT1B | -
HMR_2678_REVNo1: (reversible) (No1) | 0.00574384 prot_P50416 [extracellular] + pmet_HMR_2678_REV [cytosol] -> CoA [cytosol] + eicosanoylcarnitine [cytosol] | several | - | CPT1A | -
HMR_2678_REVNo2: (reversible) (No2) | 0.00574384 prot_Q8TCG5 [extracellular] + pmet_HMR_2678_REV [cytosol] -> CoA [cytosol] + eicosanoylcarnitine [cytosol] | several | - | CPT1C | -
HMR_2678_REVNo3: (reversible) (No3) | 0.00574384 prot_Q92523 [extracellular] + pmet_HMR_2678_REV [cytosol] -> CoA [cytosol] + eicosanoylcarnitine [cytosol] | several | - | CPT1B | -
HMR_2681_REVNo1: (reversible) (No1) | 0.00574384 prot_P50416 [extracellular] + pmet_HMR_2681_REV [cytosol] -> (13Z)-eicosenoyl-CoA [cytosol] + L-carnitine [cytosol] | several | - | CPT1A | -
HMR_2681_REVNo2: (reversible) (No2) | 0.00574384 prot_Q8TCG5 [extracellular] + pmet_HMR_2681_REV [cytosol] -> (13Z)-eicosenoyl-CoA [cytosol] + L-carnitine [cytosol] | several | - | CPT1C | -
HMR_2681_REVNo3: (reversible) (No3) | 0.00574384 prot_Q92523 [extracellular] + pmet_HMR_2681_REV [cytosol] -> (13Z)-eicosenoyl-CoA [cytosol] + L-carnitine [cytosol] | several | - | CPT1B | -
HMR_2684_REVNo1: (reversible) (No1) | 0.00574384 prot_P50416 [extracellular] + pmet_HMR_2684_REV [cytosol] -> (11Z)-eicosenoyl-CoA [cytosol] + L-carnitine [cytosol] | several | - | CPT1A | -
HMR_2684_REVNo2: (reversible) (No2) | 0.00574384 prot_Q8TCG5 [extracellular] + pmet_HMR_2684_REV [cytosol] -> (11Z)-eicosenoyl-CoA [cytosol] + L-carnitine [cytosol] | several | - | CPT1C | -
HMR_2684_REVNo3: (reversible) (No3) | 0.00574384 prot_Q92523 [extracellular] + pmet_HMR_2684_REV [cytosol] -> (11Z)-eicosenoyl-CoA [cytosol] + L-carnitine [cytosol] | several | - | CPT1B | -
HMR_2687_REVNo1: (reversible) (No1) | 0.00574384 prot_P50416 [extracellular] + pmet_HMR_2687_REV [cytosol] -> 9-eicosenoyl-CoA [cytosol] + L-carnitine [cytosol] | several | - | CPT1A | -
HMR_2687_REVNo2: (reversible) (No2) | 0.00574384 prot_Q8TCG5 [extracellular] + pmet_HMR_2687_REV [cytosol] -> 9-eicosenoyl-CoA [cytosol] + L-carnitine [cytosol] | several | - | CPT1C | -
HMR_2687_REVNo3: (reversible) (No3) | 0.00574384 prot_Q92523 [extracellular] + pmet_HMR_2687_REV [cytosol] -> 9-eicosenoyl-CoA [cytosol] + L-carnitine [cytosol] | several | - | CPT1B | -
HMR_2690_REVNo1: (reversible) (No1) | 0.00574384 prot_P50416 [extracellular] + pmet_HMR_2690_REV [cytosol] -> (8Z,11Z)-eicosadienoyl-CoA [cytosol] + L-carnitine [cytosol] | several | - | CPT1A | -
HMR_2690_REVNo2: (reversible) (No2) | 0.00574384 prot_Q8TCG5 [extracellular] + pmet_HMR_2690_REV [cytosol] -> (8Z,11Z)-eicosadienoyl-CoA [cytosol] + L-carnitine [cytosol] | several | - | CPT1C | -
HMR_2690_REVNo3: (reversible) (No3) | 0.00574384 prot_Q92523 [extracellular] + pmet_HMR_2690_REV [cytosol] -> (8Z,11Z)-eicosadienoyl-CoA [cytosol] + L-carnitine [cytosol] | several | - | CPT1B | -
HMR_2693_REVNo1: (reversible) (No1) | 0.00574384 prot_P50416 [extracellular] + pmet_HMR_2693_REV [cytosol] -> (5Z,8Z,11Z)-eicosatrienoyl-CoA [cytosol] + L-carnitine [cytosol] | several | - | CPT1A | -
HMR_2693_REVNo2: (reversible) (No2) | 0.00574384 prot_Q8TCG5 [extracellular] + pmet_HMR_2693_REV [cytosol] -> (5Z,8Z,11Z)-eicosatrienoyl-CoA [cytosol] + L-carnitine [cytosol] | several | - | CPT1C | -
HMR_2693_REVNo3: (reversible) (No3) | 0.00574384 prot_Q92523 [extracellular] + pmet_HMR_2693_REV [cytosol] -> (5Z,8Z,11Z)-eicosatrienoyl-CoA [cytosol] + L-carnitine [cytosol] | several | - | CPT1B | -
HMR_2699_REVNo1: (reversible) (No1) | 0.00574384 prot_P50416 [extracellular] + pmet_HMR_2699_REV [cytosol] -> CoA [cytosol] + heneicosanoylcarnitine [cytosol] | several | - | CPT1A | -
HMR_2699_REVNo2: (reversible) (No2) | 0.00574384 prot_Q8TCG5 [extracellular] + pmet_HMR_2699_REV [cytosol] -> CoA [cytosol] + heneicosanoylcarnitine [cytosol] | several | - | CPT1C | -
HMR_2699_REVNo3: (reversible) (No3) | 0.00574384 prot_Q92523 [extracellular] + pmet_HMR_2699_REV [cytosol] -> CoA [cytosol] + heneicosanoylcarnitine [cytosol] | several | - | CPT1B | -
HMR_2702_REVNo1: (reversible) (No1) | 0.00574384 prot_P50416 [extracellular] + pmet_HMR_2702_REV [cytosol] -> CoA [cytosol] + docosanoylcarnitine [cytosol] | several | - | CPT1A | -
HMR_2702_REVNo2: (reversible) (No2) | 0.00574384 prot_Q8TCG5 [extracellular] + pmet_HMR_2702_REV [cytosol] -> CoA [cytosol] + docosanoylcarnitine [cytosol] | several | - | CPT1C | -
HMR_2702_REVNo3: (reversible) (No3) | 0.00574384 prot_Q92523 [extracellular] + pmet_HMR_2702_REV [cytosol] -> CoA [cytosol] + docosanoylcarnitine [cytosol] | several | - | CPT1B | -
HMR_2705_REVNo1: (reversible) (No1) | 0.00574384 prot_P50416 [extracellular] + pmet_HMR_2705_REV [cytosol] -> (13Z)-docosenoyl-CoA [cytosol] + L-carnitine [cytosol] | several | - | CPT1A | -
HMR_2705_REVNo2: (reversible) (No2) | 0.00574384 prot_Q8TCG5 [extracellular] + pmet_HMR_2705_REV [cytosol] -> (13Z)-docosenoyl-CoA [cytosol] + L-carnitine [cytosol] | several | - | CPT1C | -
HMR_2705_REVNo3: (reversible) (No3) | 0.00574384 prot_Q92523 [extracellular] + pmet_HMR_2705_REV [cytosol] -> (13Z)-docosenoyl-CoA [cytosol] + L-carnitine [cytosol] | several | - | CPT1B | -
HMR_2708_REVNo1: (reversible) (No1) | 0.00574384 prot_P50416 [extracellular] + pmet_HMR_2708_REV [cytosol] -> (11Z)-docosenoyl-CoA [cytosol] + L-carnitine [cytosol] | several | - | CPT1A | -
HMR_2708_REVNo2: (reversible) (No2) | 0.00574384 prot_Q8TCG5 [extracellular] + pmet_HMR_2708_REV [cytosol] -> (11Z)-docosenoyl-CoA [cytosol] + L-carnitine [cytosol] | several | - | CPT1C | -
HMR_2708_REVNo3: (reversible) (No3) | 0.00574384 prot_Q92523 [extracellular] + pmet_HMR_2708_REV [cytosol] -> (11Z)-docosenoyl-CoA [cytosol] + L-carnitine [cytosol] | several | - | CPT1B | -
HMR_2711_REVNo1: (reversible) (No1) | 0.00574384 prot_P50416 [extracellular] + pmet_HMR_2711_REV [cytosol] -> CoA [cytosol] + octadecatrienoylcarnitine [cytosol] | several | - | CPT1A | -
HMR_2711_REVNo2: (reversible) (No2) | 0.00574384 prot_Q8TCG5 [extracellular] + pmet_HMR_2711_REV [cytosol] -> CoA [cytosol] + octadecatrienoylcarnitine [cytosol] | several | - | CPT1C | -
HMR_2711_REVNo3: (reversible) (No3) | 0.00574384 prot_Q92523 [extracellular] + pmet_HMR_2711_REV [cytosol] -> CoA [cytosol] + octadecatrienoylcarnitine [cytosol] | several | - | CPT1B | -
HMR_2714_REVNo1: (reversible) (No1) | 0.00574384 prot_P50416 [extracellular] + pmet_HMR_2714_REV [cytosol] -> (6Z,9Z,12Z,15Z)-octadecatetraenoyl-CoA [cytosol] + L-carnitine [cytosol] | several | - | CPT1A | -
HMR_2714_REVNo2: (reversible) (No2) | 0.00574384 prot_Q8TCG5 [extracellular] + pmet_HMR_2714_REV [cytosol] -> (6Z,9Z,12Z,15Z)-octadecatetraenoyl-CoA [cytosol] + L-carnitine [cytosol] | several | - | CPT1C | -
HMR_2714_REVNo3: (reversible) (No3) | 0.00574384 prot_Q92523 [extracellular] + pmet_HMR_2714_REV [cytosol] -> (6Z,9Z,12Z,15Z)-octadecatetraenoyl-CoA [cytosol] + L-carnitine [cytosol] | several | - | CPT1B | -
HMR_2717_REVNo1: (reversible) (No1) | 0.00574384 prot_P50416 [extracellular] + pmet_HMR_2717_REV [cytosol] -> (8Z,11Z,14Z,17Z)-eicosatetraenoyl-CoA [cytosol] + L-carnitine [cytosol] | several | - | CPT1A | -
HMR_2717_REVNo2: (reversible) (No2) | 0.00574384 prot_Q8TCG5 [extracellular] + pmet_HMR_2717_REV [cytosol] -> (8Z,11Z,14Z,17Z)-eicosatetraenoyl-CoA [cytosol] + L-carnitine [cytosol] | several | - | CPT1C | -
HMR_2717_REVNo3: (reversible) (No3) | 0.00574384 prot_Q92523 [extracellular] + pmet_HMR_2717_REV [cytosol] -> (8Z,11Z,14Z,17Z)-eicosatetraenoyl-CoA [cytosol] + L-carnitine [cytosol] | several | - | CPT1B | -
HMR_2720_REVNo1: (reversible) (No1) | 0.00574384 prot_P50416 [extracellular] + pmet_HMR_2720_REV [cytosol] -> (5Z,8Z,11Z,14Z,17Z)-eicosapentaenoyl-CoA [cytosol] + L-carnitine [cytosol] | several | - | CPT1A | -
HMR_2720_REVNo2: (reversible) (No2) | 0.00574384 prot_Q8TCG5 [extracellular] + pmet_HMR_2720_REV [cytosol] -> (5Z,8Z,11Z,14Z,17Z)-eicosapentaenoyl-CoA [cytosol] + L-carnitine [cytosol] | several | - | CPT1C | -
HMR_2720_REVNo3: (reversible) (No3) | 0.00574384 prot_Q92523 [extracellular] + pmet_HMR_2720_REV [cytosol] -> (5Z,8Z,11Z,14Z,17Z)-eicosapentaenoyl-CoA [cytosol] + L-carnitine [cytosol] | several | - | CPT1B | -
HMR_2726_REVNo1: (reversible) (No1) | 0.00574384 prot_P50416 [extracellular] + pmet_HMR_2726_REV [cytosol] -> (7Z,10Z,13Z,16Z,19Z)-docosapentaenoyl-CoA [cytosol] + L-carnitine [cytosol] | several | - | CPT1A | -
HMR_2726_REVNo2: (reversible) (No2) | 0.00574384 prot_Q8TCG5 [extracellular] + pmet_HMR_2726_REV [cytosol] -> (7Z,10Z,13Z,16Z,19Z)-docosapentaenoyl-CoA [cytosol] + L-carnitine [cytosol] | several | - | CPT1C | -
HMR_2726_REVNo3: (reversible) (No3) | 0.00574384 prot_Q92523 [extracellular] + pmet_HMR_2726_REV [cytosol] -> (7Z,10Z,13Z,16Z,19Z)-docosapentaenoyl-CoA [cytosol] + L-carnitine [cytosol] | several | - | CPT1B | -
HMR_2730_REVNo1: (reversible) (No1) | 0.00574384 prot_P50416 [extracellular] + pmet_HMR_2730_REV [cytosol] -> (4Z,7Z,10Z,13Z,16Z,19Z)-docosahexaenoyl-CoA [cytosol] + L-carnitine [cytosol] | several | - | CPT1A | -
HMR_2730_REVNo2: (reversible) (No2) | 0.00574384 prot_Q8TCG5 [extracellular] + pmet_HMR_2730_REV [cytosol] -> (4Z,7Z,10Z,13Z,16Z,19Z)-docosahexaenoyl-CoA [cytosol] + L-carnitine [cytosol] | several | - | CPT1C | -
HMR_2730_REVNo3: (reversible) (No3) | 0.00574384 prot_Q92523 [extracellular] + pmet_HMR_2730_REV [cytosol] -> (4Z,7Z,10Z,13Z,16Z,19Z)-docosahexaenoyl-CoA [cytosol] + L-carnitine [cytosol] | several | - | CPT1B | -
HMR_2733_REVNo1: (reversible) (No1) | 0.00574384 prot_P50416 [extracellular] + pmet_HMR_2733_REV [cytosol] -> (11Z,14Z,17Z)-eicosatrienoyl-CoA [cytosol] + L-carnitine [cytosol] | several | - | CPT1A | -
HMR_2733_REVNo2: (reversible) (No2) | 0.00574384 prot_Q8TCG5 [extracellular] + pmet_HMR_2733_REV [cytosol] -> (11Z,14Z,17Z)-eicosatrienoyl-CoA [cytosol] + L-carnitine [cytosol] | several | - | CPT1C | -
HMR_2733_REVNo3: (reversible) (No3) | 0.00574384 prot_Q92523 [extracellular] + pmet_HMR_2733_REV [cytosol] -> (11Z,14Z,17Z)-eicosatrienoyl-CoA [cytosol] + L-carnitine [cytosol] | several | - | CPT1B | -
HMR_2736_REVNo1: (reversible) (No1) | 0.00574384 prot_P50416 [extracellular] + pmet_HMR_2736_REV [cytosol] -> 13,16,19-docosatrienoyl-CoA [cytosol] + L-carnitine [cytosol] | several | - | CPT1A | -
HMR_2736_REVNo2: (reversible) (No2) | 0.00574384 prot_Q8TCG5 [extracellular] + pmet_HMR_2736_REV [cytosol] -> 13,16,19-docosatrienoyl-CoA [cytosol] + L-carnitine [cytosol] | several | - | CPT1C | -
HMR_2736_REVNo3: (reversible) (No3) | 0.00574384 prot_Q92523 [extracellular] + pmet_HMR_2736_REV [cytosol] -> 13,16,19-docosatrienoyl-CoA [cytosol] + L-carnitine [cytosol] | several | - | CPT1B | -
HMR_2739_REVNo1: (reversible) (No1) | 0.00574384 prot_P50416 [extracellular] + pmet_HMR_2739_REV [cytosol] -> 10,13,16,19-docosatetraenoyl-CoA [cytosol] + L-carnitine [cytosol] | several | - | CPT1A | -
HMR_2739_REVNo2: (reversible) (No2) | 0.00574384 prot_Q8TCG5 [extracellular] + pmet_HMR_2739_REV [cytosol] -> 10,13,16,19-docosatetraenoyl-CoA [cytosol] + L-carnitine [cytosol] | several | - | CPT1C | -
HMR_2739_REVNo3: (reversible) (No3) | 0.00574384 prot_Q92523 [extracellular] + pmet_HMR_2739_REV [cytosol] -> 10,13,16,19-docosatetraenoyl-CoA [cytosol] + L-carnitine [cytosol] | several | - | CPT1B | -
HMR_2742_REVNo1: (reversible) (No1) | 0.00574384 prot_P50416 [extracellular] + pmet_HMR_2742_REV [cytosol] -> CoA [cytosol] + linoleic-carnitine [cytosol] | several | - | CPT1A | -
HMR_2742_REVNo2: (reversible) (No2) | 0.00574384 prot_Q8TCG5 [extracellular] + pmet_HMR_2742_REV [cytosol] -> CoA [cytosol] + linoleic-carnitine [cytosol] | several | - | CPT1C | -
HMR_2742_REVNo3: (reversible) (No3) | 0.00574384 prot_Q92523 [extracellular] + pmet_HMR_2742_REV [cytosol] -> CoA [cytosol] + linoleic-carnitine [cytosol] | several | - | CPT1B | -
HMR_2746_REVNo1: (reversible) (No1) | 0.00574384 prot_P50416 [extracellular] + pmet_HMR_2746_REV [cytosol] -> CoA [cytosol] + gamma-linolenoylcarnitine [cytosol] | several | - | CPT1A | -
HMR_2746_REVNo2: (reversible) (No2) | 0.00574384 prot_Q8TCG5 [extracellular] + pmet_HMR_2746_REV [cytosol] -> CoA [cytosol] + gamma-linolenoylcarnitine [cytosol] | several | - | CPT1C | -
HMR_2746_REVNo3: (reversible) (No3) | 0.00574384 prot_Q92523 [extracellular] + pmet_HMR_2746_REV [cytosol] -> CoA [cytosol] + gamma-linolenoylcarnitine [cytosol] | several | - | CPT1B | -
HMR_2752_REVNo1: (reversible) (No1) | 0.00574384 prot_P50416 [extracellular] + pmet_HMR_2752_REV [cytosol] -> CoA [cytosol] + eicosatrienoylcarnitine [cytosol] | several | - | CPT1A | -